A KEGG organism pathway
Organism: Acidovorax carolinensis P3 (Prokaryotes > Bacteria > Betaproteobacteria > Acidovorax)
Projected from a reference pathway through KEGG orthologs, so not all of it need apply to this organism.

[Reactions]
* Methylphosphonate => alpha-D-Ribose 1-methylphosphonate 5-triphosphate. ATP + Methylphosphonate <=> alpha-D-Ribose 1-methylphosphonate 5-triphosphate + Adenine (R10185, EC 2.7.8.37). Catalysed by alpha-D-ribose 1-methylphosphonate 5-triphosphate synthase subunit PhnI: CBP35_16555; alpha-D-ribose 1-methylphosphonate 5-triphosphate synthase subunit PhnH: CBP35_16560; alpha-D-ribose 1-methylphosphonate 5-triphosphate synthase subunit PhnG: CBP35_16565.
* alpha-D-Ribose 1-methylphosphonate 5-triphosphate => alpha-D-Ribose 1-methylphosphonate 5-phosphate. alpha-D-Ribose 1-methylphosphonate 5-triphosphate + H2O <=> alpha-D-Ribose 1-methylphosphonate 5-phosphate + Diphosphate (R10186, EC 3.6.1.63). Catalysed by alpha-D-ribose 1-methylphosphonate 5-triphosphate diphosphatase: CBP35_16530.
* alpha-D-Ribose 1-methylphosphonate 5-phosphate => Methane + alpha-D-Ribose 1,2-cyclic phosphate 5-phosphate. alpha-D-Ribose 1-methylphosphonate 5-phosphate + S-Adenosyl-L-methionine + Reduced acceptor <=> alpha-D-Ribose 1,2-cyclic phosphate 5-phosphate + Methane + L-Methionine + 5'-Deoxyadenosine + Acceptor (R10204, EC 4.7.1.1). Catalysed by alpha-D-ribose 1-methylphosphonate 5-phosphate C-P lyase: CBP35_16550.

This pathway is Phosphonate and phosphinate metabolism - Acidovorax carolinensis P3.
KEGG pathway acis00440
Class: Metabolism > Metabolism of other amino acids
